# Metabolic pathways - Escherichia fergusonii (part 4 of 9)
KEGG pathway efe01100
Organism: Escherichia fergusonii (Prokaryotes > Bacteria > Enterobacteria > Escherichia)
Projected from a reference pathway through KEGG orthologs, so not all of it need apply to this organism.

Adenine ribonucleotide degradation, AMP => Urate (module M00958, complete in this genome):
(5) Inosine <=> Hypoxanthine. Inosine + Orthophosphate <=> Hypoxanthine + alpha-D-Ribose 1-phosphate (R01863, EC 2.4.2.1). Catalysed by purine-nucleoside phosphorylase: xapA (EFER_0767); purine-nucleoside phosphorylase: deoD (EFER_4481); purine-nucleoside/S-methyl-5'-thioadenosine phosphorylase / adenosine deaminase: yfiH; purine/pyrimidine-nucleoside phosphorylase: yaiE (EFER_2632).
(6) Hypoxanthine <=> Xanthine. Hypoxanthine + NAD+ + H2O <=> Xanthine + NADH + H+ (R01768, EC 1.17.1.4). Catalysed by xanthine dehydrogenase YagR molybdenum-binding subunit: yagR (EFER_2821); xanthine dehydrogenase YagS FAD-binding subunit: yagS (EFER_2820); xanthine dehydrogenase YagT iron-sulfur-binding subunit: yagT (EFER_2819).
(7) Xanthine <=> Urate. Xanthine + NAD+ + H2O <=> Urate + NADH + H+ (R02103, EC 1.17.1.4). Catalysed by xanthine dehydrogenase YagR molybdenum-binding subunit: yagR; xanthine dehydrogenase YagS FAD-binding subunit: yagS; xanthine dehydrogenase YagT iron-sulfur-binding subunit: yagT.

Ornithine biosynthesis, glutamate => ornithine (module M00028, complete in this genome):
(1) L-Glutamate <=> N-Acetyl-L-glutamate. Acetyl-CoA + L-Glutamate <=> CoA + N-Acetyl-L-glutamate (R00259, EC 2.3.1.1). Catalysed by amino-acid N-acetyltransferase: argA (EFER_0252).
(2) N-Acetyl-L-glutamate <=> N-Acetyl-L-glutamate 5-phosphate. ATP + N-Acetyl-L-glutamate <=> ADP + N-Acetyl-L-glutamate 5-phosphate (R02649, EC 2.7.2.8). Catalysed by acetylglutamate kinase: argB (EFER_3804).
(3) N-Acetyl-L-glutamate 5-phosphate <=> N-Acetyl-L-glutamate 5-semialdehyde. N-Acetyl-L-glutamate 5-semialdehyde + Orthophosphate + NADP+ <=> N-Acetyl-L-glutamate 5-phosphate + NADPH + H+ (R03443, EC 1.2.1.38). Catalysed by N-acetyl-gamma-glutamyl-phosphate reductase: argC (EFER_3805).
(4) N-Acetyl-L-glutamate 5-semialdehyde <=> N-Acetylornithine. N-Acetylornithine + 2-Oxoglutarate <=> N-Acetyl-L-glutamate 5-semialdehyde + L-Glutamate (R02283, EC 2.6.1.11). Catalysed by acetylornithine/N-succinyldiaminopimelate aminotransferase: argD.
(5) N-Acetylornithine <=> L-Ornithine. N-Acetylornithine + H2O <=> Acetate + L-Ornithine (R00669, EC 3.5.1.16). Catalysed by acetylornithine deacetylase: EFER_2816, argE (EFER_3806).

Guanine ribonucleotide biosynthesis, IMP => GDP,GTP (module M00050, complete in this genome):
(1) IMP <=> Xanthosine 5'-phosphate. IMP + NAD+ + H2O <=> Xanthosine 5'-phosphate + NADH + H+ (R01130, EC 1.1.1.205). Catalysed by IMP dehydrogenase: guaB (EFER_0667).
(2) Xanthosine 5'-phosphate <=> GMP. ATP + Xanthosine 5'-phosphate + Ammonia <=> AMP + Diphosphate + GMP (R01230, EC 6.3.5.2). Catalysed by GMP synthase (glutamine-hydrolysing): guaA (EFER_0668). Alternatively: ATP + Xanthosine 5'-phosphate + L-Glutamine + H2O <=> AMP + Diphosphate + GMP + L-Glutamate (R01231, EC 6.3.5.2). Catalysed by GMP synthase (glutamine-hydrolysing): guaA.
(3) GMP <=> GDP. ATP + GMP <=> ADP + GDP (R00332, EC 2.7.4.8). Catalysed by guanylate kinase: gmk (EFER_3940).
(4) GDP <=> GTP. ATP + GDP <=> ADP + GTP (R00330, EC 2.7.4.6). Catalysed by nucleoside-diphosphate kinase: ndk.

Pyrimidine ribonucleotide biosynthesis, UMP => UDP/UTP,CDP/CTP (module M00052, complete in this genome):
(1) UMP <=> UDP. ATP + UMP <=> ADP + UDP (R00158, EC 2.7.4.22). Catalysed by uridylate kinase: pyrH (EFER_0193).
(2) UDP <=> UTP. ATP + UDP <=> ADP + UTP (R00156, EC 2.7.4.6). Catalysed by nucleoside-diphosphate kinase: ndk.
(3) UTP <=> CTP. ATP + UTP + Ammonia <=> ADP + Orthophosphate + CTP (R00571, EC 6.3.4.2). Catalysed by CTP synthase: pyrG (EFER_0284). Alternatively: ATP + UTP + L-Glutamine + H2O <=> ADP + Orthophosphate + CTP + L-Glutamate (R00573, EC 6.3.4.2). Catalysed by CTP synthase: pyrG.
(4) CTP <=> CDP. ATP + CDP <=> ADP + CTP (R00570, EC 2.7.4.6). Catalysed by nucleoside-diphosphate kinase: ndk.

Glucuronate degradation, glucuronate => pyruvate + glyceraldehyde-3P (module M00061, complete in this genome):
(1) D-Glucuronate <=> D-Fructuronate (R01482, EC 5.3.1.12). Catalysed by glucuronate isomerase: uxaC (EFER_4383).
(2) D-Fructuronate <=> D-Mannonate. D-Mannonate + NAD+ <=> D-Fructuronate + NADH + H+ (R02454, EC 1.1.1.57). Catalysed by fructuronate reductase: ydfI (EFER_1533), uxuB (EFER_3029).
(3) D-Mannonate <=> 2-Dehydro-3-deoxy-D-gluconate. D-Mannonate <=> 2-Dehydro-3-deoxy-D-gluconate + H2O (R05606, EC 4.2.1.8). Catalysed by mannonate dehydratase: uxuA (EFER_3030); mannonate dehydratase: rspA (EFER_1525), EFER_2872.
(4) 2-Dehydro-3-deoxy-D-gluconate <=> 2-Dehydro-3-deoxy-6-phospho-D-gluconate. ATP + 2-Dehydro-3-deoxy-D-gluconate <=> ADP + 2-Dehydro-3-deoxy-6-phospho-D-gluconate (R01541, EC 2.7.1.45). Catalysed by 2-dehydro-3-deoxygluconokinase: kdgK (EFER_3509), EFER_3552.
(5) 2-Dehydro-3-deoxy-6-phospho-D-gluconate <=> Pyruvate + D-Glyceraldehyde 3-phosphate. 2-Dehydro-3-deoxy-6-phospho-D-gluconate <=> D-Glyceraldehyde 3-phosphate + Pyruvate (R05605, EC 4.1.2.14). Catalysed by 2-dehydro-3-deoxyphosphogluconate aldolase / (4S)-4-hydroxy-2-oxoglutarate aldolase: eda (EFER_1223).

ADP-LDmanHep biosynthesis, sedoheptulose-7P => ADP-LDmanHep (module M00064, complete in this genome):
(1) Sedoheptulose 7-phosphate <=> D-glycero-beta-D-manno-Heptose 7-phosphate (R05645, EC 5.3.1.28). Catalysed by D-sedoheptulose 7-phosphate isomerase: lpcA (EFER_0248).
(2) D-glycero-beta-D-manno-Heptose 7-phosphate <=> D-glycero-beta-D-manno-Heptose 1,7-bisphosphate. ATP + D-glycero-beta-D-manno-Heptose 7-phosphate <=> ADP + D-glycero-beta-D-manno-Heptose 1,7-bisphosphate (R05646, EC 2.7.1.167). Catalysed by D-beta-D-heptose 7-phosphate kinase / D-beta-D-heptose 1-phosphate adenosyltransferase: rfaE (EFER_2996).
(3) D-glycero-beta-D-manno-Heptose 1,7-bisphosphate <=> D-glycero-beta-D-manno-Heptose 1-phosphate. D-glycero-beta-D-manno-Heptose 1,7-bisphosphate + H2O <=> D-glycero-beta-D-manno-Heptose 1-phosphate + Orthophosphate (R05647, EC 3.1.3.82). Catalysed by D-glycero-D-manno-heptose 1,7-bisphosphate phosphatase: gmhB (EFER_0224).
(4) D-glycero-beta-D-manno-Heptose 1-phosphate <=> ADP-D-glycero-beta-D-manno-heptose. ATP + D-glycero-beta-D-manno-Heptose 1-phosphate <=> Diphosphate + ADP-D-glycero-beta-D-manno-heptose (R05644, EC 2.7.7.70). Catalysed by D-beta-D-heptose 7-phosphate kinase / D-beta-D-heptose 1-phosphate adenosyltransferase: rfaE.
(5) ADP-D-glycero-beta-D-manno-heptose <=> ADP-L-glycero-beta-D-manno-heptose (R05176, EC 5.1.3.20). Catalysed by ADP-L-glycero-D-manno-heptose 6-epimerase: waaD (EFER_3908).

NAD biosynthesis, aspartate => quinolinate => NAD (module M00115, complete in this genome):
(1) L-Aspartate <=> Iminoaspartate. L-Aspartate + Oxygen <=> Iminoaspartate + Hydrogen peroxide (R00481, EC 1.4.3.16). Catalysed by L-aspartate oxidase: nadB (EFER_0499).
(2) Iminoaspartate <=> Quinolinate. Quinolinate + 2 H2O + Orthophosphate <=> Iminoaspartate + Glycerone phosphate (R04292, EC 2.5.1.72). Catalysed by quinolinate synthase: nadA (EFER_2360).
(3) Quinolinate <=> Nicotinate D-ribonucleotide. Nicotinate D-ribonucleotide + Diphosphate + CO2 <=> Quinolinate + 5-Phospho-alpha-D-ribose 1-diphosphate (R03348, EC 2.4.2.19). Catalysed by nicotinate-nucleotide pyrophosphorylase (carboxylating): nadC (EFER_0129).
(4) Nicotinate D-ribonucleotide <=> Deamino-NAD+. ATP + Nicotinate D-ribonucleotide <=> Diphosphate + Deamino-NAD+ (R03005, EC 2.7.7.1, 2.7.7.18). Catalysed by nicotinate-nucleotide adenylyltransferase: nadD (EFER_2467); HTH-type transcriptional regulator, transcriptional repressor of NAD biosynthesis genes: EFER_4145, nadR (EFER_4487).
(5) Deamino-NAD+ <=> NAD+. ATP + Deamino-NAD+ + Ammonia <=> AMP + Diphosphate + NAD+ (R00189, EC 6.3.1.5). Catalysed by NAD+ synthase: nadE (EFER_1327).

Pantothenate biosynthesis, valine/L-aspartate => pantothenate (module M00119, complete in this genome):
(1) L-Valine <=> 3-Methyl-2-oxobutanoic acid. Reaction R01214 (ilvE), as in step 5 of module M00019.
(2) 3-Methyl-2-oxobutanoic acid <=> 2-Dehydropantoate. 5,10-Methylenetetrahydrofolate + 3-Methyl-2-oxobutanoic acid + H2O <=> Tetrahydrofolate + 2-Dehydropantoate (R01226, EC 2.1.2.11). Catalysed by 3-methyl-2-oxobutanoate hydroxymethyltransferase: panB (EFER_0156).
(3) 2-Dehydropantoate <=> (R)-Pantoate. (R)-Pantoate + NADP+ <=> 2-Dehydropantoate + NADPH + H+ (R02472, EC 1.1.1.169). Catalysed by 2-dehydropantoate 2-reductase: panE (EFER_2600).
(4) New starting compound: L-Aspartate <=> beta-Alanine. L-Aspartate <=> beta-Alanine + CO2 (R00489, EC 4.1.1.11, 4.1.1.15). Catalysed by aspartate 1-decarboxylase: panD (EFER_0152); glutamate decarboxylase: gadB (EFER_1575), gadA (EFER_2817).
(5) (R)-Pantoate + beta-Alanine <=> Pantothenate. ATP + (R)-Pantoate + beta-Alanine <=> AMP + Diphosphate + Pantothenate (R02473, EC 6.3.2.1). Catalysed by pantoate--beta-alanine ligase: panC (EFER_0155).

Coenzyme A biosynthesis, pantothenate => CoA (module M00120, complete in this genome):
(1) Pantothenate <=> D-4'-Phosphopantothenate. ATP + Pantothenate <=> ADP + D-4'-Phosphopantothenate (R03018, EC 2.7.1.33). Catalysed by type I pantothenate kinase: coaA (EFER_3777).
(2) D-4'-Phosphopantothenate <=> (R)-4'-Phosphopantothenoyl-L-cysteine. CTP + D-4'-Phosphopantothenate + L-Cysteine <=> CMP + Diphosphate + (R)-4'-Phosphopantothenoyl-L-cysteine (R04231, EC 6.3.2.5). Catalysed by phosphopantothenoylcysteine decarboxylase / phosphopantothenate---cysteine ligase: dfp (EFER_3930).
(3) (R)-4'-Phosphopantothenoyl-L-cysteine <=> Pantetheine 4'-phosphate. (R)-4'-Phosphopantothenoyl-L-cysteine <=> Pantetheine 4'-phosphate + CO2 (R03269, EC 4.1.1.36). Catalysed by phosphopantothenoylcysteine decarboxylase / phosphopantothenate---cysteine ligase: dfp.
(4) Pantetheine 4'-phosphate <=> Dephospho-CoA. ATP + Pantetheine 4'-phosphate <=> Diphosphate + Dephospho-CoA (R03035, EC 2.7.7.3). Catalysed by pantetheine-phosphate adenylyltransferase: coaD (EFER_3925).
(5) Dephospho-CoA <=> CoA. ATP + Dephospho-CoA <=> ADP + CoA (R00130, EC 2.7.1.24). Catalysed by dephospho-CoA kinase: coaE (EFER_0124).

Biotin biosynthesis, pimeloyl-ACP/CoA => biotin (module M00123, complete in this genome):
(1) Pimeloyl-[acyl-carrier protein] <=> 8-Amino-7-oxononanoate. Pimeloyl-[acyl-carrier protein] + L-Alanine <=> 8-Amino-7-oxononanoate + Acyl-carrier protein + CO2 (R10124, EC 2.3.1.47). Catalysed by 8-amino-7-oxononanoate synthase: bioF (EFER_2337).
(2) New starting compound: Pimeloyl-CoA <=> 8-Amino-7-oxononanoate. Pimeloyl-CoA + L-Alanine <=> 8-Amino-7-oxononanoate + CoA + CO2 (R03210, EC 2.3.1.47). Catalysed by 8-amino-7-oxononanoate synthase: bioF.
(3) 8-Amino-7-oxononanoate <=> 7,8-Diaminononanoate. S-Adenosyl-L-methionine + 8-Amino-7-oxononanoate <=> S-Adenosyl-4-methylthio-2-oxobutanoate + 7,8-Diaminononanoate (R03231, EC 2.6.1.62). Catalysed by adenosylmethionine---8-amino-7-oxononanoate aminotransferase: bioA (EFER_2339).
(4) 7,8-Diaminononanoate <=> Dethiobiotin. ATP + 7,8-Diaminononanoate + CO2 <=> ADP + Orthophosphate + Dethiobiotin (R03182, EC 6.3.3.3). Catalysed by dethiobiotin synthetase: ynfK (EFER_1443), bioD (EFER_2334).
(5) Dethiobiotin <=> Biotin. Dethiobiotin + Sulfur donor + 2 S-Adenosyl-L-methionine + 2 e- + 2 H+ <=> Biotin + 2 L-Methionine + 2 5'-Deoxyadenosine (R01078, EC 2.8.1.6). Catalysed by biotin synthase: bioB (EFER_2338).

Homoprotocatechuate degradation, homoprotocatechuate => 2-oxohept-3-enedioate (module M00533, complete in this genome):
(1) 3,4-Dihydroxyphenylacetate <=> 2-Hydroxy-5-carboxymethylmuconate semialdehyde. 3,4-Dihydroxyphenylacetate + Oxygen <=> 2-Hydroxy-5-carboxymethylmuconate semialdehyde (R03303, EC 1.13.11.15). Catalysed by 3,4-dihydroxyphenylacetate 2,3-dioxygenase: hpaD (EFER_3064).
(2) 2-Hydroxy-5-carboxymethylmuconate semialdehyde <=> 5-Carboxymethyl-2-hydroxymuconate. 2-Hydroxy-5-carboxymethylmuconate semialdehyde + NAD+ + H2O <=> 5-Carboxymethyl-2-hydroxymuconate + NADH + H+ (R04418, EC 1.2.1.60). Catalysed by 5-carboxymethyl-2-hydroxymuconic-semialdehyde dehydrogenase: hpaE (EFER_3063).
(3) 5-Carboxymethyl-2-hydroxymuconate <=> 5-Carboxy-2-oxohept-3-enedioate (R04379, EC 5.3.3.10). Catalysed by 5-carboxymethyl-2-hydroxymuconate isomerase: hpaF (EFER_3065).
(4) 5-Carboxy-2-oxohept-3-enedioate <=> 2-Hydroxyhepta-2,4-dienedioate. 5-Carboxy-2-oxohept-3-enedioate <=> 2-Hydroxyhepta-2,4-dienedioate + CO2 (R04380, EC 4.1.1.68). Catalysed by 5-oxopent-3-ene-1,2,5-tricarboxylate decarboxylase / 2-hydroxyhepta-2,4-diene-1,7-dioate isomerase: hpaG (EFER_3062).
(5) 2-Hydroxyhepta-2,4-dienedioate <=> 2-Oxohept-3-enedioate. 2-Oxohept-3-enedioate <=> 2-Hydroxyhepta-2,4-dienedioate (R04134, EC 5.3.3.-). Catalysed by 5-oxopent-3-ene-1,2,5-tricarboxylate decarboxylase / 2-hydroxyhepta-2,4-diene-1,7-dioate isomerase: hpaG.

Ascorbate degradation, ascorbate => D-xylulose-5P (module M00550, complete in this genome):
(1) Ascorbate <=> L-Ascorbate 6-phosphate. Protein N(pi)-phospho-L-histidine + Ascorbate <=> Protein histidine + L-Ascorbate 6-phosphate (R07671, EC 2.7.1.194). Catalysed by ascorbate PTS system EIIA or EIIAB component: EFER_0866, ulaC (EFER_4248); ascorbate PTS system EIIB component: EFER_0867, ulaB (EFER_4247); ascorbate PTS system EIIC component: EFER_0868, ulaA (EFER_4246).
(2) L-Ascorbate 6-phosphate <=> 3-Dehydro-L-gulonate 6-phosphate. L-Ascorbate 6-phosphate + H2O <=> 3-Dehydro-L-gulonate 6-phosphate (R07677, EC 3.1.1.-). Catalysed by L-ascorbate 6-phosphate lactonase: ulaG (EFER_4245).
(3) 3-Dehydro-L-gulonate 6-phosphate <=> L-Xylulose 5-phosphate. 3-Dehydro-L-gulonate 6-phosphate + H+ <=> L-Xylulose 5-phosphate + CO2 (R07125, EC 4.1.1.85). Catalysed by 3-dehydro-L-gulonate-6-phosphate decarboxylase: sgbH (EFER_3579), ulaD (EFER_4249).
(4) L-Xylulose 5-phosphate <=> L-Ribulose 5-phosphate. L-Ribulose 5-phosphate <=> L-Xylulose 5-phosphate (R03244, EC 5.1.3.22). Catalysed by L-ribulose-5-phosphate 3-epimerase: sgbU (EFER_3580), ulaE (EFER_4250).
(5) L-Ribulose 5-phosphate <=> D-Xylulose 5-phosphate (R05850, EC 5.1.3.4). Catalysed by L-ribulose-5-phosphate 4-epimerase: araD (EFER_0070), sgbE (EFER_3581), ulaF (EFER_4251).

Galactonate degradation, De Ley-Doudoroff pathway, galactonate => glycerate-3P (module M00552, complete in this genome):
(1) D-Galactonate <=> 2-Dehydro-3-deoxy-D-galactonate. D-Galactonate <=> 2-Dehydro-3-deoxy-D-galactonate + H2O (R03033, EC 4.2.1.6). Catalysed by galactonate dehydratase: dgoD (EFER_3987).
(2) 2-Dehydro-3-deoxy-D-galactonate <=> 2-Dehydro-3-deoxy-6-phospho-D-galactonate. ATP + 2-Dehydro-3-deoxy-D-galactonate <=> ADP + 2-Dehydro-3-deoxy-6-phospho-D-galactonate (R03387, EC 2.7.1.58). Catalysed by 2-dehydro-3-deoxygalactonokinase: EFER_3650, dgoK (EFER_3989).
(3) 2-Dehydro-3-deoxy-6-phospho-D-galactonate <=> D-Glyceraldehyde 3-phosphate. 2-Dehydro-3-deoxy-6-phospho-D-galactonate <=> Pyruvate + D-Glyceraldehyde 3-phosphate (R01064, EC 4.1.2.21). Catalysed by 2-dehydro-3-deoxyphosphogalactonate aldolase: EFER_3651, dgoA (EFER_3988).
(4) D-Glyceraldehyde 3-phosphate <=> 3-Phospho-D-glyceroyl phosphate. Reaction R01061 (gapA, gapC), as in step 6 of module M00001.
(5) 3-Phospho-D-glyceroyl phosphate <=> 3-Phospho-D-glycerate. Reaction R01512 (pgk), as in step 7 of module M00001.

Galacturonate degradation, bacteria, galacturonate => pyruvate + glyceraldehyde-3P (module M00631, complete in this genome):
(1) D-Galacturonate <=> D-Tagaturonate (R01983, EC 5.3.1.12). Catalysed by glucuronate isomerase: uxaC.
(2) D-Tagaturonate <=> D-Altronate. D-Altronate + NAD+ <=> D-Tagaturonate + NADH + H+ (R02555, EC 1.1.1.58). Catalysed by tagaturonate reductase: uxaB (EFER_1553).
(3) D-Altronate <=> 2-Dehydro-3-deoxy-D-gluconate. D-Altronate <=> 2-Dehydro-3-deoxy-D-gluconate + H2O (R01540, EC 4.2.1.7). Catalysed by altronate hydrolase: uxaA (EFER_4384).
(4) 2-Dehydro-3-deoxy-D-gluconate <=> 2-Dehydro-3-deoxy-6-phospho-D-gluconate. Reaction R01541 (kdgK, EFER_3552), as in step 4 of module M00061.
(5) 2-Dehydro-3-deoxy-6-phospho-D-gluconate <=> Pyruvate + D-Glyceraldehyde 3-phosphate. Reaction R05605 (eda), as in step 5 of module M00061.

Arginine succinyltransferase pathway, arginine => glutamate (module M00879, complete in this genome):
(1) L-Arginine <=> N2-Succinyl-L-arginine. Succinyl-CoA + L-Arginine <=> CoA + N2-Succinyl-L-arginine (R00832, EC 2.3.1.109). Catalysed by arginine N-succinyltransferase: astA (EFER_1318).
(2) N2-Succinyl-L-arginine <=> N2-Succinyl-L-ornithine. N2-Succinyl-L-arginine + 2 H2O <=> N2-Succinyl-L-ornithine + CO2 + 2 Ammonia (R04189, EC 3.5.3.23). Catalysed by succinylarginine dihydrolase: astB (EFER_1320).
(3) N2-Succinyl-L-ornithine <=> N-Succinyl-L-glutamate 5-semialdehyde. N2-Succinyl-L-ornithine + 2-Oxoglutarate <=> N-Succinyl-L-glutamate 5-semialdehyde + L-Glutamate (R04217, EC 2.6.1.81). Catalysed by succinylornithine aminotransferase: astC (EFER_1317).
(4) N-Succinyl-L-glutamate 5-semialdehyde <=> N-Succinyl-L-glutamate. N-Succinyl-L-glutamate 5-semialdehyde + NAD+ + H2O <=> N-Succinyl-L-glutamate + NADH + H+ (R05049, EC 1.2.1.71). Catalysed by succinylglutamic semialdehyde dehydrogenase: astD (EFER_1319).
(5) N-Succinyl-L-glutamate <=> L-Glutamate. N-Succinyl-L-glutamate + H2O <=> L-Glutamate + Succinate (R00411, EC 3.5.1.96). Catalysed by succinylglutamate desuccinylase: astE (EFER_1321).

Molybdenum cofactor biosynthesis, GTP => molybdenum cofactor (module M00880, complete in this genome):
(1) GTP <=> (8S)-3',8-Cyclo-7,8-dihydroguanosine 5'-triphosphate. GTP + S-Adenosyl-L-methionine + Reduced acceptor <=> (8S)-3',8-Cyclo-7,8-dihydroguanosine 5'-triphosphate + 5'-Deoxyadenosine + L-Methionine + Acceptor (R09394, EC 4.1.99.22). Catalysed by GTP 3',8-cyclase: moaA (EFER_2330).
(2) (8S)-3',8-Cyclo-7,8-dihydroguanosine 5'-triphosphate <=> Precursor Z. (8S)-3',8-Cyclo-7,8-dihydroguanosine 5'-triphosphate + H2O <=> Precursor Z + Diphosphate (R11372, EC 4.6.1.17). Catalysed by cyclic pyranopterin monophosphate synthase: moaC (EFER_2328).
(3) Precursor Z <=> Molybdopterin. Precursor Z + 2 Thiocarboxy-[sulfur-carrier protein] <=> Molybdopterin + 2 Sulfur-carrier protein (R09395, EC 2.8.1.12). Catalysed by molybdopterin synthase catalytic subunit: moaE (EFER_2326).
(4) Molybdopterin <=> Adenylated molybdopterin. ATP + Molybdopterin <=> Diphosphate + Adenylated molybdopterin (R09726, EC 2.7.7.75). Catalysed by molybdopterin adenylyltransferase: moaB (EFER_2329); molybdopterin adenylyltransferase: mogA (EFER_0008).
(5) Adenylated molybdopterin <=> Molybdoenzyme molybdenum cofactor. Adenylated molybdopterin + Molybdate <=> Molybdoenzyme molybdenum cofactor + AMP + H2O (R09735, EC 2.10.1.1). Catalysed by molybdopterin molybdotransferase: moeA (EFER_0969).

GABA (gamma-Aminobutyrate) shunt (module M00027, complete in this genome):
(1) L-Glutamate <=> 4-Aminobutanoate. L-Glutamate <=> 4-Aminobutanoate + CO2 (R00261, EC 4.1.1.15). Catalysed by glutamate decarboxylase: gadB, gadA.
(2) 4-Aminobutanoate <=> Succinate semialdehyde. 4-Aminobutanoate + 2-Oxoglutarate <=> Succinate semialdehyde + L-Glutamate (R01648, EC 2.6.1.19). Catalysed by 4-aminobutyrate aminotransferase / (S)-3-amino-2-methylpropionate transaminase / 5-aminovalerate transaminase: gabT.
(3) Succinate semialdehyde <=> Succinate. Succinate semialdehyde + NAD+ + H2O <=> Succinate + NADH + H+ (R00713, EC 1.2.1.16, 1.2.1.24). Catalysed by succinate-semialdehyde dehydrogenase / glutarate-semialdehyde dehydrogenase: gabD; succinate-semialdehyde dehydrogenase: yneI (EFER_1549). Alternatively: Succinate semialdehyde + NADP+ + H2O <=> Succinate + NADPH + H+ (R00714, EC 1.2.1.16, 1.2.1.79). Catalysed by succinate-semialdehyde dehydrogenase / glutarate-semialdehyde dehydrogenase: gabD; succinate-semialdehyde dehydrogenase: yneI.

Adenine ribonucleotide biosynthesis, IMP => ADP,ATP (module M00049, complete in this genome):
(1) IMP <=> N6-(1,2-Dicarboxyethyl)-AMP. GTP + IMP + L-Aspartate <=> GDP + Orthophosphate + N6-(1,2-Dicarboxyethyl)-AMP (R01135, EC 6.3.4.4). Catalysed by adenylosuccinate synthase: purA (EFER_4230).
(2) N6-(1,2-Dicarboxyethyl)-AMP <=> AMP. N6-(1,2-Dicarboxyethyl)-AMP <=> Fumarate + AMP (R01083, EC 4.3.2.2). Catalysed by adenylosuccinate lyase: purB (EFER_1799).
(3) AMP <=> ADP. ATP + AMP <=> 2 ADP (R00127, EC 2.7.4.3). Catalysed by adenylate kinase: adk (EFER_0523).
(4) ADP <=> ATP. ATP + NDP <=> ADP + Nucleoside triphosphate (R00331, EC 2.7.4.6). Catalysed by nucleoside-diphosphate kinase: ndk.

Polyamine biosynthesis, arginine => agmatine => putrescine => spermidine (module M00133, complete in this genome):
(1) L-Arginine <=> Agmatine. L-Arginine <=> Agmatine + CO2 (R00566, EC 4.1.1.19). Catalysed by arginine decarboxylase: speA (EFER_2878).
(2) Agmatine <=> Putrescine. Agmatine + H2O <=> Putrescine + Urea (R01157, EC 3.5.3.11). Catalysed by agmatinase: speB (EFER_2871).
(3) New starting compound: S-Adenosyl-L-methionine <=> S-Adenosylmethioninamine. S-Adenosyl-L-methionine + H+ <=> S-Adenosylmethioninamine + CO2 (R00178, EC 4.1.1.50). Catalysed by S-adenosylmethionine decarboxylase: speD (EFER_0141).
(4) S-Adenosylmethioninamine + Putrescine <=> Spermidine. S-Adenosylmethioninamine + Putrescine <=> 5'-Methylthioadenosine + Spermidine (R01920, EC 2.5.1.16). Catalysed by spermidine synthase: speE (EFER_0142).

CMP-KDO biosynthesis, ribulose-5P => CMP-KDO (module M00063, complete in this genome):
(1) D-Ribulose 5-phosphate <=> D-Arabinose 5-phosphate. D-Arabinose 5-phosphate <=> D-Ribulose 5-phosphate (R01530, EC 5.3.1.13). Catalysed by arabinose-5-phosphate isomerase: kdsD (EFER_3174).
(2) D-Arabinose 5-phosphate <=> 3-Deoxy-D-manno-octulosonate 8-phosphate. 3-Deoxy-D-manno-octulosonate 8-phosphate + Orthophosphate <=> Phosphoenolpyruvate + D-Arabinose 5-phosphate + H2O (R03254, EC 2.5.1.55). Catalysed by 2-dehydro-3-deoxyphosphooctonate aldolase (KDO 8-P synthase): kdsA (EFER_1746).
(3) 3-Deoxy-D-manno-octulosonate 8-phosphate <=> 3-Deoxy-D-manno-octulosonate. 3-Deoxy-D-manno-octulosonate 8-phosphate + H2O <=> 3-Deoxy-D-manno-octulosonate + Orthophosphate (R03350, EC 3.1.3.45). Catalysed by 3-deoxy-D-manno-octulosonate 8-phosphate phosphatase (KDO 8-P phosphatase): kdsC (EFER_3175).
(4) 3-Deoxy-D-manno-octulosonate <=> CMP-3-deoxy-D-manno-octulosonate. CTP + 3-Deoxy-D-manno-octulosonate <=> Diphosphate + CMP-3-deoxy-D-manno-octulosonate (R03351, EC 2.7.7.38). Catalysed by 3-deoxy-manno-octulosonate cytidylyltransferase (CMP-KDO synthetase): kdsB (EFER_1062).

Assimilatory sulfate reduction, sulfate => H2S (module M00176, complete in this genome):
(1) Sulfate <=> Adenylyl sulfate. ATP + Sulfate <=> Diphosphate + Adenylyl sulfate (R00529, EC 2.7.7.4). Catalysed by sulfate adenylyltransferase subunit 1: cysN (EFER_0316); sulfate adenylyltransferase subunit 2: cysD (EFER_0315).
(2) Adenylyl sulfate <=> 3'-Phosphoadenylyl sulfate. ATP + Adenylyl sulfate <=> ADP + 3'-Phosphoadenylyl sulfate (R00509, EC 2.7.1.25). Catalysed by adenylylsulfate kinase: cysC (EFER_0317).
(3) 3'-Phosphoadenylyl sulfate <=> Sulfite. Thioredoxin + 3'-Phosphoadenylyl sulfate <=> Thioredoxin disulfide + Sulfite + Adenosine 3',5'-bisphosphate (R02021, EC 1.8.4.8). Catalysed by phosphoadenosine phosphosulfate reductase: cysH (EFER_0300).
(4) Sulfite <=> Hydrogen sulfide. Hydrogen sulfide + 3 NADP+ + 3 H2O <=> Sulfite + 3 NADPH + 3 H+ (R00858, EC 1.8.1.2). Catalysed by sulfite reductase (NADPH) flavoprotein alpha-component: cysJ (EFER_0298); sulfite reductase (NADPH) hemoprotein beta-component: cysI (EFER_0299).

Glycine cleavage system (module M00621, complete in this genome):
(1) Glycine + Lipoylprotein <=> [Protein]-S8-aminomethyldihydrolipoyllysine + CO2 (R03425, EC 1.4.4.2). Catalysed by glycine cleavage system P protein (glycine dehydrogenase): gcvP (EFER_2839).
(2) [Protein]-S8-aminomethyldihydrolipoyllysine + Tetrahydrofolate <=> Dihydrolipoylprotein + 5,10-Methylenetetrahydrofolate + Ammonia (R04125, EC 2.1.2.10). Catalysed by glycine cleavage system T protein (aminomethyltransferase): gcvT (EFER_2841).
(3) Dihydrolipoylprotein <=> Lipoylprotein. Dihydrolipoylprotein + NAD+ <=> Lipoylprotein + NADH + H+ (R03815, EC 1.8.1.4). Catalysed by dihydrolipoyl dehydrogenase: lpd, EFER_4150.
(4) From the substrate of step 2: Glycine + Tetrahydrofolate <=> Ammonia + 5,10-Methylenetetrahydrofolate. Glycine + Tetrahydrofolate + NAD+ <=> 5,10-Methylenetetrahydrofolate + Ammonia + CO2 + NADH + H+ (R01221, EC 1.4.1.27). Catalysed by glycine cleavage system P protein (glycine dehydrogenase): gcvP; dihydrolipoyl dehydrogenase: lpd, EFER_4150; glycine cleavage system T protein (aminomethyltransferase): gcvT; glycine cleavage system H protein: gcvH (EFER_2840).

Galactose degradation, Leloir pathway, galactose => alpha-D-glucose-1P (module M00632, complete in this genome):
(1) D-Galactose <=> alpha-D-Galactose (R10619, EC 5.1.3.3). Catalysed by aldose 1-epimerase: galM (EFER_2353).
(2) alpha-D-Galactose <=> alpha-D-Galactose 1-phosphate. ATP + alpha-D-Galactose <=> ADP + alpha-D-Galactose 1-phosphate (R01092, EC 2.7.1.6). Catalysed by galactokinase: galK (EFER_2352).
(3) alpha-D-Galactose 1-phosphate + UDP-glucose <=> UDP-alpha-D-galactose + D-Glucose 1-phosphate. UDP-glucose + alpha-D-Galactose 1-phosphate <=> D-Glucose 1-phosphate + UDP-alpha-D-galactose (R00955, EC 2.7.7.12). Catalysed by UDPglucose--hexose-1-phosphate uridylyltransferase: galT (EFER_2351).
(4) UDP-alpha-D-galactose <=> UDP-glucose. UDP-glucose <=> UDP-alpha-D-galactose (R00291, EC 5.1.3.2). Catalysed by UDP-glucose 4-epimerase: galE (EFER_2350).

Dissimilatory nitrate reduction, nitrate => ammonia (module M00530, complete in this genome):
(1) Nitrate <=> Nitrite. Nitrite + Acceptor + H2O <=> Nitrate + Reduced acceptor (R00798, EC 1.7.99.-). Catalysed by nitrate reductase / nitrite oxidoreductase, alpha subunit: narG (EFER_1736); nitrate reductase / nitrite oxidoreductase, beta subunit: narH (EFER_1735); nitrate reductase gamma subunit: narI (EFER_1733); nitrate reductase (cytochrome): napA (EFER_2296); nitrate reductase (cytochrome), electron transfer subunit: napB (EFER_2293). Alternatively: Nitrate + Hydroquinone <=> Nitrite + Quinone + H2O (R09497, EC 1.7.5.1). Catalysed by nitrate reductase / nitrite oxidoreductase, alpha subunit: narG; nitrate reductase / nitrite oxidoreductase, beta subunit: narH; nitrate reductase gamma subunit: narI. Alternatively: 2 Ferrocytochrome + Nitrate <=> 2 Ferricytochrome + Nitrite + H2O (R03071, EC 1.9.6.1). Catalysed by nitrate reductase (cytochrome): napA.
(2) Nitrite <=> Ammonia. Ammonia + 3 NAD+ + 2 H2O <=> Nitrite + 3 NADH + 3 H+ (R00787, EC 1.7.1.15). Catalysed by nitrite reductase (NADH) large subunit: nirB (EFER_3337); nitrite reductase (NADH) small subunit: nirD (EFER_3338).

Catechol ortho-cleavage, catechol => 3-oxoadipate (module M00568, complete in this genome):
(1) Catechol <=> cis,cis-Muconate. Catechol + Oxygen <=> cis,cis-Muconate (R00817, EC 1.13.11.1). Catalysed by catechol 1,2-dioxygenase: catA (EFER_1481).
(2) cis,cis-Muconate <=> (S)-5-Oxo-2,5-dihydrofuran-2-acetate (R06989, EC 5.5.1.1). Catalysed by muconate cycloisomerase: catB (EFER_1479).
(3) (S)-5-Oxo-2,5-dihydrofuran-2-acetate <=> 2-Oxo-2,3-dihydrofuran-5-acetate (R06990, EC 5.3.3.4). Catalysed by muconolactone D-isomerase: catC (EFER_1480).
(4) 2-Oxo-2,3-dihydrofuran-5-acetate <=> 3-Oxoadipate. 2-Oxo-2,3-dihydrofuran-5-acetate + H2O <=> 3-Oxoadipate (R02991, EC 3.1.1.24). Catalysed by 3-oxoadipate enol-lactonase: pcaD (EFER_1632).

Leucine biosynthesis, 2-oxoisovalerate => 2-oxoisocaproate (module M00432, complete in this genome):
(1) 3-Methyl-2-oxobutanoic acid + Acetyl-CoA <=> alpha-Isopropylmalate. alpha-Isopropylmalate + CoA <=> Acetyl-CoA + 3-Methyl-2-oxobutanoic acid + H2O (R01213, EC 2.3.3.13). Catalysed by 2-isopropylmalate synthase: leuA (EFER_0096).
(2) alpha-Isopropylmalate => (2R,3S)-3-Isopropylmalate. alpha-Isopropylmalate <=> 2-Isopropylmaleate + H2O (R03968, EC 4.2.1.33). Catalysed by 3-isopropylmalate/(R)-2-methylmalate dehydratase large subunit: leuC (EFER_0094); 3-isopropylmalate/(R)-2-methylmalate dehydratase small subunit: leuD (EFER_0093). Then: (2R,3S)-3-Isopropylmalate <=> 2-Isopropylmaleate + H2O (R04001, EC 4.2.1.33). Catalysed by 3-isopropylmalate/(R)-2-methylmalate dehydratase large subunit: leuC; 3-isopropylmalate/(R)-2-methylmalate dehydratase small subunit: leuD.
(3) (2R,3S)-3-Isopropylmalate <=> 4-Methyl-2-oxopentanoate. (2R,3S)-3-Isopropylmalate + NAD+ <=> (2S)-2-Isopropyl-3-oxosuccinate + NADH + H+ (R04426, EC 1.1.1.85). Catalysed by 3-isopropylmalate dehydrogenase: leuB (EFER_0095). Then: 4-Methyl-2-oxopentanoate + CO2 <=> (2S)-2-Isopropyl-3-oxosuccinate (R01652). Non-enzymatic.

Fatty acid biosynthesis, initiation (module M00082, complete in this genome):
(1) Acetyl-CoA <=> Malonyl-CoA. ATP + Acetyl-CoA + HCO3- <=> ADP + Orthophosphate + Malonyl-CoA (R00742, EC 6.4.1.2). Catalysed by acetyl-CoA carboxylase, biotin carboxylase subunit: accC (EFER_3235); acetyl-CoA carboxylase carboxyl transferase subunit alpha: accA (EFER_0208); acetyl-CoA carboxylase carboxyl transferase subunit beta: accD (EFER_0847); acetyl-CoA carboxylase biotin carboxyl carrier protein: accB (EFER_3234).
(2) Malonyl-CoA <=> Malonyl-[acyl-carrier protein]. Malonyl-CoA + Acyl-carrier protein <=> CoA + Malonyl-[acyl-carrier protein] (R01626, EC 2.3.1.39). Catalysed by [acyl-carrier-protein] S-malonyltransferase: fabD (EFER_1835).
(3) From the substrate of step 1: Acetyl-CoA <=> Acetyl-[acyl-carrier protein]. Reaction R01624. No gene is listed for this step.
(4) Acetyl-[acyl-carrier protein] + Malonyl-[acyl-carrier protein] <=> Acetoacetyl-[acp]. Reaction R04355 (fabB, EFER_3463, fabF, EFER_3466), as in step 1 of module M00083.
- Alternative to steps 3-4: Acetyl-CoA + Malonyl-[acyl-carrier protein] <=> Acetoacetyl-[acp]. Acetyl-CoA + Malonyl-[acyl-carrier protein] <=> Acetoacetyl-[acp] + CoA + CO2 (R10707, EC 2.3.1.180). Catalysed by 3-oxoacyl-[acyl-carrier-protein] synthase III: EFER_1732, fabH (EFER_1836).

Pyruvate oxidation, pyruvate => acetyl-CoA (module M00307, complete in this genome):
(1) Pyruvate + Thiamin diphosphate => 2-(alpha-Hydroxyethyl)thiamine diphosphate. Pyruvate + Thiamin diphosphate <=> 2-(alpha-Hydroxyethyl)thiamine diphosphate + CO2 (R00014, EC 1.2.4.1, 2.2.1.6). Catalysed by pyruvate dehydrogenase E1 component: aceE (EFER_0135); acetolactate synthase I/II/III large subunit: ilvI, ilvG, ilvB; acetolactate synthase I/III small subunit: ilvH, ilvN; acetolactate synthase II small subunit: ilvM.
(2) 2-(alpha-Hydroxyethyl)thiamine diphosphate + Enzyme N6-(lipoyl)lysine <=> [Dihydrolipoyllysine-residue acetyltransferase] S-acetyldihydrolipoyllysine + Thiamin diphosphate (R03270, EC 1.2.4.1). Catalysed by pyruvate dehydrogenase E1 component: aceE.
(3) [Dihydrolipoyllysine-residue acetyltransferase] S-acetyldihydrolipoyllysine => Acetyl-CoA + Enzyme N6-(dihydrolipoyl)lysine. Acetyl-CoA + Enzyme N6-(dihydrolipoyl)lysine <=> CoA + [Dihydrolipoyllysine-residue acetyltransferase] S-acetyldihydrolipoyllysine (R02569, EC 2.3.1.12). Catalysed by pyruvate dehydrogenase E2 component (dihydrolipoyllysine-residue acetyltransferase): aceF (EFER_0136).
- Alternative to steps 1-3: Pyruvate <=> Acetyl-CoA. Pyruvate + CoA + NAD+ <=> Acetyl-CoA + CO2 + NADH + H+ (R00209, EC 1.2.1.104). Catalysed by pyruvate dehydrogenase E1 component: aceE; dihydrolipoyl dehydrogenase: lpd, EFER_4150; pyruvate dehydrogenase E2 component (dihydrolipoyllysine-residue acetyltransferase): aceF. Alternatively: 2 Reduced ferredoxin + Acetyl-CoA + CO2 + 2 H+ <=> 2 Oxidized ferredoxin + Pyruvate + CoA (R01196, EC 1.2.7.1). Catalysed by pyruvate-ferredoxin/flavodoxin oxidoreductase: ydbK (EFER_1622). Alternatively: Pyruvate + CoA + Oxidized flavodoxin <=> Acetyl-CoA + CO2 + Reduced flavodoxin (R10866, EC 1.2.8.1). Catalysed by pyruvate-ferredoxin/flavodoxin oxidoreductase: ydbK.
(4) Enzyme N6-(dihydrolipoyl)lysine <=> Enzyme N6-(lipoyl)lysine. Reaction R07618 (lpd, EFER_4150), as in step 6 of module M00009.

Glycogen biosynthesis, glucose-1P => glycogen/starch (module M00854, complete in this genome):
(1) D-Glucose 1-phosphate <=> UDP-glucose. UTP + D-Glucose 1-phosphate <=> Diphosphate + UDP-glucose (R00289, EC 2.7.7.9). Catalysed by UTP--glucose-1-phosphate uridylyltransferase: galU (EFER_1719), galF (EFER_2126).
(2) UDP-glucose <=> Amylose. Reaction R00292. No gene is listed for this step.
(3) From the substrate of step 1: D-Glucose 1-phosphate <=> ADP-glucose. ATP + D-Glucose 1-phosphate <=> Diphosphate + ADP-glucose (R00948, EC 2.7.7.27). Catalysed by glucose-1-phosphate adenylyltransferase: glgC (EFER_3407).
(4) ADP-glucose <=> Amylose. ADP-glucose + Amylose <=> ADP + Amylose (R02421, EC 2.4.1.21). Catalysed by starch synthase: glgA (EFER_3406).
(5) Amylose <=> Starch (R02110, EC 2.4.1.18). Catalysed by 1,4-alpha-glucan branching enzyme: glgB (EFER_3409).
